Respiration in Mycobacterium abscessus M24
Subsystem of AGORA2 Mycobacterium abscessus M24, a genome-scale metabolic model of Mycobacterium abscessus M24, version 2.01. It holds 22 reactions and 45 genes.
Reactions are grouped by the subsystem they have in other AGORA2 strains.

1. ATP synthase (four protons for one ATP), EC 3.6.3.14
   ADP [cytoplasm] + 4 proton [extracellular] + hydrogenphosphate [cytoplasm] -> ATP [cytoplasm] + Water [cytoplasm] + 3 proton [cytoplasm]
   Genes: UUG_RS07940 and unknown gene and UUG_RS07945 and unknown gene and UUG_RS07935 and unknown gene and UUG_RS07955 and UUG_RS07950 and unknown gene
   MetaNetX MNXR81785

2. cytochrome-c oxidase (2 protons), EC 1.9.3.1
   2 Ferrocytochrome C + 2 proton + 0.5 O2 -> 2 Ferricytochrome c + Water  (cytoplasm)
   Genes: UUG_RS10550 or UUG_RS21075 or UUG_RS15670 or UUG_RS10595
   MetaNetX MNXR68605

3. cytochrome-c oxidase (H+/e- = 2), EC 1.9.3.1
   2 Ferrocytochrome C [cytoplasm] + 6 proton [cytoplasm] + 0.5 O2 [cytoplasm] -> 2 Ferricytochrome c [cytoplasm] + Water [cytoplasm] + 4 proton [extracellular]
   Genes: UUG_RS10595 and unknown gene and UUG_RS10550 and (UUG_RS21075 or UUG_RS15670)
   MetaNetX MNXR80471

4. cytochrome oxidase bd (ubiquinol-8: 2 protons), EC 1.10.3.14
   2 proton [cytoplasm] + 0.5 O2 [cytoplasm] + Ubiquinol-8 [cytoplasm] -> Water [cytoplasm] + 2 proton [extracellular] + Ubiquinone-8 [cytoplasm]
   Genes: 1162284.3.2467_17.peg or 1162284.3.2468_19.peg
   MetaNetX MNXR55178

5. FMNH2-dependent monooxygenase, EC 1.14.14.5
   Reduced FMN + Isethionic acid + O2 -> FMN + glycolaldehyde + Water + proton + Sulfite  (cytoplasm)
   Genes: UUG_RS11745
   MetaNetX MNXR82815

6. FMNH2-dependent monooxygenase (methanesulfonate), EC 1.14.14.34, 1.14.14.5, 1.14.14.
   Reduced FMN + methanesulfonate + O2 -> formaldehyde + FMN + Water + proton + Sulfite  (cytoplasm)
   Genes: UUG_RS11745
   MetaNetX MNXR82816

7. FMNH2-dependent monooxygenase (ethanesulfonate)
   ethanesulfonate + Reduced FMN + O2 -> Acetaldehyde + FMN + Water + proton + Sulfite  (cytoplasm)
   Genes: UUG_RS11745
   MetaNetX MNXR82817

8. FMNH2-dependent monooxygenase (butanesulfonate), EC 1.14.14.5
   butanesulfonate + Reduced FMN + O2 -> Butanal + FMN + Water + proton + Sulfite  (cytoplasm)
   Genes: UUG_RS11745
   MetaNetX MNXR82818

9. FMN-dependent monooxygenase (hexanesulfonate)
   Reduced FMN + hexanesulfonate + O2 -> FMN + Water + proton + hexanal + Sulfite  (cytoplasm)
   Genes: UUG_RS11745
   MetaNetX MNXR94327

10. FMNH2-dependent monooxygenase (sulfoacetate)
   Reduced FMN + O2 + sulfoacetate -> FMN + glyoxylate + Water + proton + Sulfite  (cytoplasm)
   Genes: UUG_RS11745
   MetaNetX MNXR82820

11. ferredoxin oxidoreductase, EC 1.18.1.2
   Reduced ferredoxin + Nicotinamide adenine dinucleotide phosphate <-> Oxidized ferredoxin + proton + Nicotinamide adenine dinucleotide phosphate - reduced  (cytoplasm)
   Genes: UUG_RS21970 or UUG_RS04850 or UUG_RS05695 or UUG_RS24230
   MetaNetX MNXR2293

12. hydrogenase (ubiquinone-8: 2 protons), EC 1.12.99.6
   Hydrogen [cytoplasm] + 2 proton [cytoplasm] + Ubiquinone-8 [cytoplasm] -> 2 proton [extracellular] + Ubiquinol-8 [cytoplasm]
   Genes: unknown gene and UUG_RS15735 and unknown genes
   MetaNetX MNXR69266

13. NADH dehydrogenase (ubiquinone-8 ), EC 1.6.5.3
   proton + Nicotinamide adenine dinucleotide - reduced + Ubiquinone-8 -> Nicotinamide adenine dinucleotide + Ubiquinol-8  (cytoplasm)
   Genes: UUG_RS06210 or UUG_RS24370 or UUG_RS13640
   MetaNetX MNXR83430

14. NADH dehydrogenase (ubiquinone-8 & 3.5 protons), EC 1.6.5.3
   4.5 proton [cytoplasm] + Nicotinamide adenine dinucleotide - reduced [cytoplasm] + Ubiquinone-8 [cytoplasm] -> 3.5 proton [extracellular] + Nicotinamide adenine dinucleotide [cytoplasm] + Ubiquinol-8 [cytoplasm]
   Genes: UUG_RS11270 or (UUG_RS11365 and UUG_RS11375 and UUG_RS11350 and UUG_RS11330 and UUG_RS11320 and UUG_RS11370 and UUG_RS11360 and UUG_RS11325 and UUG_RS11315 and UUG_RS11380 and UUG_RS11340 and UUG_RS11345 and UUG_RS11355 and UUG_RS11335)
   MetaNetX MNXR83431

15. NADH dehydrogenase (demethylmenaquinone-8 & 2.8 protons), EC 1.6.5.3
   2-Demethylmenaquinone 8 [cytoplasm] + 3.8 proton [cytoplasm] + Nicotinamide adenine dinucleotide - reduced [cytoplasm] -> 2-Demethylmenaquinol 8 [cytoplasm] + 2.8 proton [extracellular] + Nicotinamide adenine dinucleotide [cytoplasm]
   Genes: UUG_RS11270
   MetaNetX MNXR69517

16. NADH dehydrogenase (demethylmenaquinone-8 & 0 protons), EC 1.6.5.3
   2-Demethylmenaquinone 8 + proton + Nicotinamide adenine dinucleotide - reduced -> 2-Demethylmenaquinol 8 + Nicotinamide adenine dinucleotide  (cytoplasm)
   Genes: UUG_RS24370 or UUG_RS13640 or UUG_RS06210
   MetaNetX MNXR26765

17. nitrite Reductase (NADH), EC 1.7.1.15
   5 proton + 3 Nicotinamide adenine dinucleotide - reduced + Nitrite -> 2 Water + 3 Nicotinamide adenine dinucleotide + Ammonium  (cytoplasm)
   Genes: 1162284.3.4112_49.peg or 1162284.3.4116_52.peg or 1162284.3.4117_49.peg
   MetaNetX MNXR83471

18. Nitrite reductase (NADP), EC 1.7.1.4
   5 proton + 3 Nicotinamide adenine dinucleotide phosphate - reduced + Nitrite -> 2 Water + 3 Nicotinamide adenine dinucleotide phosphate + Ammonium  (cytoplasm)
   Genes: 1162284.3.4112_49.peg or 1162284.3.4116_52.peg or 1162284.3.4117_49.peg
   MetaNetX MNXR83472

19. Cytochrome oxidase, proton pump (Menaquinol), EC 1.10.3.12
   4 proton [cytoplasm] + Menaquinol 8 [cytoplasm] + 0.5 O2 [cytoplasm] -> Water [cytoplasm] + 4 proton [extracellular] + Menaquinone 8 [cytoplasm]
   Genes: 1162284.3.1834_6.peg or 1162284.3.2455_6.peg or 1162284.3.2954_7.peg or 1162284.3.4976_6.peg or 1162284.3.5091_8.peg or 1162284.3.5092_5.peg or 1162284.3.671_7.peg

20. NADH dehydrogenase (menaquinone-8 & 0 protons), EC 1.6.5.3
   proton + Menaquinone 8 + Nicotinamide adenine dinucleotide - reduced -> Menaquinol 8 + Nicotinamide adenine dinucleotide  (cytoplasm)
   Genes: UUG_RS13640 or UUG_RS24370 or UUG_RS06210
   MetaNetX MNXR83428

21. cytochrome oxidase bd (menaquinol-8: 2 protons), EC 1.10.3.12
   2 proton [cytoplasm] + Menaquinol 8 [cytoplasm] + 0.5 O2 [cytoplasm] -> Water [cytoplasm] + 2 proton [extracellular] + Menaquinone 8 [cytoplasm]
   Genes: 1162284.3.2467_17.peg or 1162284.3.2468_19.peg
   MetaNetX MNXR68616

22. NADH dehydrogenase (menaquinone-8 & 2 protons), EC 1.6.5.3
   3 proton [cytoplasm] + Menaquinone 8 [cytoplasm] + Nicotinamide adenine dinucleotide - reduced [cytoplasm] -> 2 proton [extracellular] + Menaquinol 8 [cytoplasm] + Nicotinamide adenine dinucleotide [cytoplasm]
   Genes: UUG_RS11270
   MetaNetX MNXR69516